One subsystem of model_Cauris2020 (icakin/Candidas), a genome-scale metabolic model of an organism or community that the file does not name: 25 reactions and 14 genes.

reaction | equation | compartment | EC | gene rule | PMID
Octanoyl-CoA + FAD <=> trans-Oct-2-enoyl-CoA + FADH2 | C00016_FAD + C01944_Octanoyl-CoA <=> C01352_FADH2 + C05276_trans-Oct-2-enoyl-CoA | peroxisome | 1.3.3.6 | XP_085454067.1 or XP_085454068.1 or XP_085455297.1 | -
Palmitoyl-CoA + FAD <=> trans-Hexadec-2-enoyl-CoA + FADH2 | C00154_Palmitoyl-CoA + C00016_FAD <=> C05272_trans-Hexadec-2-enoyl-CoA + C01352_FADH2 | peroxisome | 1.3.3.6 | XP_085454067.1 or XP_085454068.1 or XP_085455297.1 | -
Tetradecanoyl-CoA + FAD <=> trans-Tetradec-2-enoyl-CoA + FADH2 | C00016_FAD + C02593_Tetradecanoyl-CoA <=> C01352_FADH2 + C05273_trans-Tetradec-2-enoyl-CoA | peroxisome | 1.3.3.6 | XP_085454067.1 or XP_085454068.1 or XP_085455297.1 | -
Lauroyl-CoA + FAD <=> 2-trans-Dodecenoyl-CoA + FADH2 | C00016_FAD + C01832_Lauroyl-CoA <=> C03221_2-trans-Dodecenoyl-CoA + C01352_FADH2 | peroxisome | 1.3.3.6 | XP_085454067.1 or XP_085454068.1 or XP_085455297.1 | -
Hexanoyl-CoA + FAD <=> trans-Hex-2-enoyl-CoA + FADH2 | C00016_FAD + C05270_Hexanoyl-CoA <=> C01352_FADH2 + C05271_trans-Hex-2-enoyl-CoA | peroxisome | 1.3.3.6 | XP_085454067.1 or XP_085454068.1 or XP_085455297.1 | -
Decanoyl-CoA + FAD <=> trans-Dec-2-enoyl-CoA + FADH2 | C00016_FAD + C05274_Decanoyl-CoA <=> C05275_trans-Dec-2-enoyl-CoA + C01352_FADH2 | peroxisome | 1.3.3.6 | XP_085454067.1 or XP_085454068.1 or XP_085455297.1 | -
cis,cis-3,6-Dodecadienoyl-CoA <=> trans,cis-Lauro-2,6-dienoyl-CoA | C05280_cis,cis-3,6-Dodecadienoyl-CoA <=> C05279_trans,cis-Lauro-2,6-dienoyl-CoA | cytoplasmic | 5.3.3.8 | - | -
Tetradecanoyl-CoA + Acetyl-CoA <=> CoA + 3-Oxopalmitoyl-CoA | C00024_Acetyl-CoA + C02593_Tetradecanoyl-CoA <=> C00010_CoA + C05259_3-Oxopalmitoyl-CoA | cytoplasmic | 2.3.1.155, 2.3.1.16 | XP_085452799.1 | -
Octanoyl-CoA + Acetyl-CoA <=> CoA + 3-Oxodecanoyl-CoA | C00024_Acetyl-CoA + C01944_Octanoyl-CoA <=> C00010_CoA + C05265_3-Oxodecanoyl-CoA | cytoplasmic | 2.3.1.16 | XP_085452799.1 | -
Acetyl-CoA + Butanoyl-CoA <=> CoA + 3-Oxohexanoyl-CoA | C00024_Acetyl-CoA + C00136_Butanoyl-CoA <=> C00010_CoA + C05269_3-Oxohexanoyl-CoA | cytoplasmic | 1.3.8.1 | XP_085452799.1 or XP_085455399.1 | -
Lauroyl-CoA + Acetyl-CoA <=> CoA + 3-Oxotetradecanoyl-CoA | C00024_Acetyl-CoA + C01832_Lauroyl-CoA <=> C05261_3-Oxotetradecanoyl-CoA + C00010_CoA | cytoplasmic | 2.3.1.16 | XP_085452799.1 | -
Hexanoyl-CoA + Acetyl-CoA <=> CoA + 3-Oxooctanoyl-CoA | C00024_Acetyl-CoA + C05270_Hexanoyl-CoA <=> C00010_CoA + C05267_3-Oxooctanoyl-CoA | cytoplasmic | 2.3.1.16 | XP_085452799.1 | -
Decanoyl-CoA + Acetyl-CoA <=> CoA + 3-Oxododecanoyl-CoA | C00024_Acetyl-CoA + C05274_Decanoyl-CoA <=> C05263_3-Oxododecanoyl-CoA + C00010_CoA | cytoplasmic | 1.1.1.35, 1.1.1.211 | XP_085452799.1 | -
ATP + Hexadecanoic acid + CoA => AMP + Palmitoyl-CoA + Diphosphate | C00002_ATP + C00010_CoA + C00249_Hexadecanoic acid => C00020_AMP + C00154_Palmitoyl-CoA + C00013_Diphosphate | cytoplasmic | 6.2.1.3 | XP_085454469.1 | -
Palmitoyl-CoA + FAD <=> trans-Hexadec-2-enoyl-CoA + FADH2 | C00154_Palmitoyl-CoA + C00016_FAD <=> C05272_trans-Hexadec-2-enoyl-CoA + C01352_FADH2 | cytoplasmic | 1.3.8.7, 1.3.8.8, 1.3.8.9, 1.3.3.6 | XP_085454067.1 or XP_085454068.1 or XP_085455297.1 | -
Hexanoyl-CoA + FAD <=> trans-Hex-2-enoyl-CoA + FADH2 | C00016_FAD + C05270_Hexanoyl-CoA <=> C05271_trans-Hex-2-enoyl-CoA + C01352_FADH2 | cytoplasmic | 1.3.8.1, 1.3.8.7, 1.3.8.8, 1.3.3.6 | XP_085454067.1 or XP_085454068.1 or XP_085455297.1 | -
FADH2 + Crotonoyl-CoA => Butanoyl-CoA + FAD | C00877_Crotonoyl-CoA + C01352_FADH2 => C00136_Butanoyl-CoA + C00016_FAD | cytoplasmic | 1.3.8.1, 1.3.8.7, 1.3.3.6 | XP_085454067.1 or XP_085454068.1 or XP_085455297.1 | -
Octanoyl-CoA + FAD <=> trans-Oct-2-enoyl-CoA + FADH2 | C00016_FAD + C01944_Octanoyl-CoA <=> C05276_trans-Oct-2-enoyl-CoA + C01352_FADH2 | cytoplasmic | 1.3.8.7, 1.3.8.8, 1.3.3.6 | XP_085454067.1 or XP_085454068.1 or XP_085455297.1 | -
Tetradecanoyl-CoA + FAD <=> trans-Tetradec-2-enoyl-CoA + FADH2 | C02593_Tetradecanoyl-CoA + C00016_FAD <=> C05273_trans-Tetradec-2-enoyl-CoA + C01352_FADH2 | cytoplasmic | 1.3.8.7, 1.3.8.8, 1.3.8.9, 1.3.3.6 | XP_085454067.1 or XP_085454068.1 or XP_085455297.1 | -
Decanoyl-CoA + FAD <=> trans-Dec-2-enoyl-CoA + FADH2 | C05274_Decanoyl-CoA + C00016_FAD <=> C05275_trans-Dec-2-enoyl-CoA + C01352_FADH2 | cytoplasmic | 1.3.8.7, 1.3.8.8, 1.3.3.6 | XP_085454067.1 or XP_085454068.1 or XP_085455297.1 | -
Lauroyl-CoA + FAD <=> 2-trans-Dodecenoyl-CoA + FADH2 | C01832_Lauroyl-CoA + C00016_FAD <=> C03221_2-trans-Dodecenoyl-CoA + C01352_FADH2 | cytoplasmic | 1.3.8.7, 1.3.8.8, 1.3.3.6 | XP_085454067.1 or XP_085454068.1 or XP_085455297.1 | -
Acetyl-CoA + Butanoyl-CoA <=> CoA + 3-Oxohexanoyl-CoA | C00024_Acetyl-CoA + C00136_Butanoyl-CoA <=> C05269_3-Oxohexanoyl-CoA + C00010_CoA | peroxisome | 1.3.8.1 | XP_085452799.1 or XP_085455399.1 | -
Palmitoyl-CoA + L-Carnitine <=> CoA + L-Palmitoylcarnitine | C00154_Palmitoyl-CoA + C00318_L-Carnitine <=> C02990_L-Palmitoylcarnitine + C00010_CoA | peroxisome | 2.3.1.21 | XP_085451384.1 or XP_085451779.1 or XP_085452048.1 or XP_085452466.1 or XP_085453589.1 or XP_085453932.1 or XP_085454717.1 or XP_085454730.1 | -
ATP + Hexadecanoic acid + CoA => AMP + Palmitoyl-CoA + Diphosphate | C00002_ATP + C00249_Hexadecanoic acid + C00010_CoA => C00154_Palmitoyl-CoA + C00013_Diphosphate + C00020_AMP | peroxisome | 6.2.1.3 | XP_085454469.1 | -
2 Acetyl-CoA => CoA + Acetoacetyl-CoA | 2 C00024_Acetyl-CoA => C00010_CoA + C00332_Acetoacetyl-CoA | cytoplasmic | 2.3.1.9, 2.3.1.16 | XP_085452799.1 or XP_085455399.1 | -

Subsystem: Fatty acid degradation